AGORA2 Clostridium sp ATCC BAA 442: Starch and sucrose metabolism
Organism: Clostridium sp ATCC BAA 442
11 reactions and 6 genes.

1. Amylomaltase (maltotriose), EC 2.4.1.25
   Maltose + maltotriose -> D-glucose + Maltotetraose  (cytosol)
   Genes: HMPREF0239_RS02950

2. Maltose phosphorylase, EC 2.4.1.8
   Maltose + phosphate <-> beta D-Glucose 1-phosphate + D-glucose  (cytosol)
   Genes: HMPREF0239_RS22105 and HMPREF0239_RS22105

3. alpha,alpha-Trehalose:orthophosphate beta-D-glucosyltransferase, EC 2.4.1.64
   phosphate + Trehalose <-> beta D-Glucose 1-phosphate + D-glucose  (cytosol)
   Genes: HMPREF0239_RS22105 and HMPREF0239_RS22105

4. Amylomaltase (maltotetraose), EC 2.4.1.25
   Maltose + Maltotetraose -> D-glucose + maltopentaose  (cytosol)
   Genes: HMPREF0239_RS02950

5. Amylomaltase (maltopentaose), EC 2.4.1.25
   Maltose + maltopentaose -> D-glucose + Maltohexaose  (cytosol)
   Genes: HMPREF0239_RS02950

6. Amylomaltase (maltohexaose), EC 2.4.1.25
   Maltose + Maltohexaose -> D-glucose + maltoheptaose  (cytosol)
   Genes: HMPREF0239_RS02950

7. 4-alpha-D-glucosyltransferase (dephosphorylating), irreversible, EC 2.7.7.33
   Maltose + 2 phosphate -> 2 D-Glucose 1-phosphate + H2O  (cytosol)

8. glycogen synthase (ADPGlc), EC 2.4.1.21
   ADP alpha-D-glucoside(2-) -> ADP + Glycogen + H+  (cytosol)
   Genes: HMPREF0239_RS17920

9. glycogen phosphorylase
   Glycogen + phosphate -> D-Glucose 1-phosphate  (cytosol)
   Genes: HMPREF0239_RS17915

10. Alpha-Glucosidase, EC 3.2.1.20
   H2O + Maltose -> 2 D-glucose  (cytosol)
   Genes: HMPREF0239_RS22360

11. maltose O-acetyltransferase, EC 2.3.1.79
   Acetyl-CoA + Maltose <-> Acetyl-maltose + CoA  (cytosol)
   Genes: HMPREF0239_RS01750